Valine, leucine and isoleucine biosynthesis in Peptostreptococcus stomatis DSM 17678
Subsystem of 596315.3 (emmamglass/ProbioticsAndWomensHealth), a genome-scale metabolic model of Peptostreptococcus stomatis DSM 17678. It holds 3 reactions and 2 genes.
The model file names no subsystems; reactions are grouped by the subsystem or pathway that their identifiers have in BiGG, VMH, KEGG or MetaCyc, so a group may be only a fragment of its pathway.
Identifiers like rto:RTO_18920 are KEGG genes, often of other species, which seem to stand in for this genome's matching genes.

reaction | equation | compartment | EC | gene rule | PMID
Valine--Pyruvate Aminotransferase | L-Valine + Pyruvate <-> L-Alanine + 3-Methyl-2-oxobutanoate | cytosol | 2.6.1.66 | rto:RTO_18920 | -
2-Isopropylmalate Synthase | H2O + Acetyl-CoA + 3-Methyl-2-oxobutanoate -> 2-Isopropylmalate + CoA + H+ | cytosol | 2.3.3.13, 4.1.3.12 | bpb:bpr_I2255 | -
Pyruvate:2-Oxobutanoate Acetaldehydetransferase (Decarboxylating) | Pyruvate + H+ + 2-Oxobutyrate <-> CO2 + 2-Aceto-2-hydroxybutanoate | cytosol | 2.2.1.6 | - | -